Chloroalkane and chloroalkene degradation in Microcystis aeruginosa
Subsystem of Microcystis_aeruginosa_NIES-843_net_KBase_model (jackmeersman/ComputationalBiologyResearch), a genome-scale metabolic model of Microcystis aeruginosa. It holds 3 reactions and 5 genes.
The model file names no subsystems; reactions are grouped by the subsystem or pathway that their identifiers have in BiGG, VMH, KEGG or MetaCyc, so a group may be only a fragment of its pathway.

1. trans-3-Chloro-2-propene-1-ol:NAD+ oxidoreductase (rxn14054_c0), EC 1.1.1.1
   NAD + trans-3-Chloro-2-propene-1-ol <=> NADH + H+ + 3-Chloroallyl aldehyde  (cytosol_0)
   Genes: kb|g.1551.peg.3693 or kb|g.1551.peg.3176

2. cis-3-Chloro-2-propene-1-ol:NAD+ oxidoreductase (rxn14089_c0), EC 1.1.1.1
   NAD + cis-3-Chloro-2-propene-1-ol <=> NADH + H+ + cis-3-Chloroallyl aldehyde  (cytosol_0)
   Genes: kb|g.1551.peg.3176 or kb|g.1551.peg.3693

3. dichloromethane chloride lyase adding H2O chloride hydrolysing formaldehyde forming (rxn00428_c0), EC 4.5.1.3
   H2O + Dichloromethane <=> Formaldehyde + 2 H+ + 2 Cl-  (cytosol_0)
   Genes: kb|g.1551.peg.2233 or kb|g.1551.peg.3118 or kb|g.1551.peg.3434

Genes: kb|g.1551.peg.3693, kb|g.1551.peg.3176, kb|g.1551.peg.2233, kb|g.1551.peg.3118, kb|g.1551.peg.3434